One subsystem of m9-EX_glc__D_e10.0Context_Model (extrevaro/e-merlin), a genome-scale metabolic model of Escherichia coli str. K-12 substr. MG1655: 10 reactions and 22 genes.
The model file names no subsystems; reactions are grouped by the subsystem or pathway that their identifiers have in BiGG, VMH, KEGG or MetaCyc, so a group may be only a fragment of its pathway.

reaction | equation | compartment | EC | gene rule | PMID
Alanyl aminopeptidase (cys-gly) | Cys Gly C5H10N2O3S + H2O => L-Cysteine + Glycine | cytosol | 3.4.11.1, 3.4.11.2, 3.4.11.23 | pepD [b0237] or pepN [b0932] or pepB [b2523] or pepA [b4260] | -
Cysteine Desulfhydrase | L-Cysteine + H2O => Hydrogen sulfide + Ammonium + Pyruvate | cytosol | 4.4.1.1, 4.4.1.28, 4.4.1.8 | metC [b3008] or tnaA [b3708] | -
Cysteine synthase | O-Acetyl-L-serine + Hydrogen sulfide => Acetate + L-Cysteine + H+ | cytosol | 2.5.1.47, 2.5.1.65 | cysK [b2414] or cysM [b2421] | -
Sulfate adenyltransferase | ATP C10H12N5O13P3 + GTP C10H12N5O14P3 + H2O + Sulfate => Adenosine 5'-phosphosulfate + GDP C10H12N5O11P2 + Phosphate + Diphosphate | cytosol | 2.7.7.4 | cysN [b2751] and cysD [b2752] | -
Adenylyl-sulfate kinase | Adenosine 5'-phosphosulfate + ATP C10H12N5O13P3 => ADP C10H12N5O10P2 + H+ + 3'-Phosphoadenylyl sulfate | cytosol | 2.7.1.25 | cysC [b2750] | -
Phosphoadenylyl-sulfate reductase (thioredoxin) | 3'-Phosphoadenylyl sulfate + Reduced thioredoxin => 2 H+ + Adenosine 3',5'-bisphosphate + Sulfite + Oxidized thioredoxin | cytosol | 1.8.4.8 | (trxC [b2582] and cysH [b2762]) or (cysH [b2762] and trxA [b3781]) | -
3',5'-bisphosphate nucleotidase | H2O + Adenosine 3',5'-bisphosphate => AMP C10H12N5O7P + Phosphate | cytosol | 3.1.3.7, 3.1.3.97 | cysQ [b4214] | -
Sulfite reductase (NADPH2) | 5 H+ + 3 Nicotinamide adenine dinucleotide phosphate - reduced + Sulfite => 3 H2O + Hydrogen sulfide + 3 Nicotinamide adenine dinucleotide phosphate | cytosol | 1.8.1.2 | cysI [b2763] and cysJ [b2764] | -
Phosphoadenylyl-sulfate reductase (glutaredoxin) | Glutaredoxin (reduced) + 3'-Phosphoadenylyl sulfate => Glutaredoxin (oxidized) + 2 H+ + Adenosine 3',5'-bisphosphate + Sulfite | cytosol | 1.8.4.8 | (grxA [b0849] and cysH [b2762]) or (grxB [b1064] and cysH [b2762]) or (grxD [b1654] and cysH [b2762]) or (cysH [b2762] and grxC [b3610]) | -
Serine O-acetyltransferase | Acetyl-CoA + L-Serine <=> O-Acetyl-L-serine + Coenzyme A | cytosol | 2.3.1.30 | cysE [b3607] | -

Genes: cysC, pepD, pepN, pepB, pepA, cysQ, metC, tnaA, cysK, cysM, trxC, cysH, trxA, grxA, grxB, grxD, grxC, cysN, cysD, cysE, cysI, cysJ

Subsystem: Cysteine Metabolism